Pathway: Metabolic pathways - Bartonella vinsonii subsp. berkhoffii (part 2 of 4)
KEGG pathway bvn01100
Organism: Bartonella vinsonii subsp. berkhoffii (Prokaryotes > Bacteria > Alphaproteobacteria > Bartonella)
The steps and any description are KEGG's general ones. This genome's genes are matched to them by orthology.

## Guanine ribonucleotide biosynthesis, IMP => GDP,GTP (module M00050, complete in this genome)
3) GMP <=> GDP. ATP + GMP <=> ADP + GDP (R00332, EC 2.7.4.8). Catalysed by guanylate kinase: gmk (BVwin_04760).
4) GDP <=> GTP. ATP + GDP <=> ADP + GTP (R00330, EC 2.7.4.6). Catalysed by nucleoside-diphosphate kinase: ndk.

## Pyrimidine ribonucleotide biosynthesis, UMP => UDP/UTP,CDP/CTP (module M00052, complete in this genome)
1) UMP <=> UDP. ATP + UMP <=> ADP + UDP (R00158, EC 2.7.4.22). Catalysed by uridylate kinase: pyrH (BVwin_03760).
2) UDP <=> UTP. ATP + UDP <=> ADP + UTP (R00156, EC 2.7.4.6). Catalysed by nucleoside-diphosphate kinase: ndk.
3) UTP <=> CTP. ATP + UTP + Ammonia <=> ADP + Orthophosphate + CTP (R00571, EC 6.3.4.2). Catalysed by CTP synthase: pyrG (BVwin_05080). Alternatively: ATP + UTP + L-Glutamine + H2O <=> ADP + Orthophosphate + CTP + L-Glutamate (R00573, EC 6.3.4.2). Catalysed by CTP synthase: pyrG.
4) CTP <=> CDP. ATP + CDP <=> ADP + CTP (R00570, EC 2.7.4.6). Catalysed by nucleoside-diphosphate kinase: ndk.

## Pentose phosphate pathway, non-oxidative phase, fructose-6P => ribose-5P (module M00007, complete in this genome)
1) D-Fructose 6-phosphate + D-Glyceraldehyde 3-phosphate <=> D-Erythrose 4-phosphate + D-Xylulose 5-phosphate (R01067, EC 2.2.1.1). Catalysed by transketolase: tktB (BVwin_13630).
2) D-Erythrose 4-phosphate + D-Fructose 6-phosphate <=> Sedoheptulose 7-phosphate + D-Glyceraldehyde 3-phosphate. Sedoheptulose 7-phosphate + D-Glyceraldehyde 3-phosphate <=> D-Erythrose 4-phosphate + D-Fructose 6-phosphate (R08575, EC 2.2.1.2). Catalysed by transaldolase: talC (BVwin_13920).
3) Sedoheptulose 7-phosphate + D-Glyceraldehyde 3-phosphate <=> D-Ribose 5-phosphate + D-Xylulose 5-phosphate (R01641, EC 2.2.1.1). Catalysed by transketolase: tktB.
4) D-Xylulose 5-phosphate <=> D-Ribulose 5-phosphate. D-Ribulose 5-phosphate <=> D-Xylulose 5-phosphate (R01529, EC 5.1.3.1). Catalysed by ribulose-phosphate 3-epimerase: rpe (BVwin_08500).
5) D-Ribulose 5-phosphate <=> D-Ribose 5-phosphate. D-Ribose 5-phosphate <=> D-Ribulose 5-phosphate (R01056, EC 5.3.1.6). Catalysed by ribose 5-phosphate isomerase A: rpiA (BVwin_03940).

## Coenzyme A biosynthesis, pantothenate => CoA (module M00120, complete in this genome)
1) Pantothenate <=> D-4'-Phosphopantothenate. ATP + Pantothenate <=> ADP + D-4'-Phosphopantothenate (R03018, EC 2.7.1.33). Catalysed by type I pantothenate kinase: coaA (BVwin_01850).
2) D-4'-Phosphopantothenate <=> (R)-4'-Phosphopantothenoyl-L-cysteine. CTP + D-4'-Phosphopantothenate + L-Cysteine <=> CMP + Diphosphate + (R)-4'-Phosphopantothenoyl-L-cysteine (R04231, EC 6.3.2.5). Catalysed by phosphopantothenoylcysteine decarboxylase / phosphopantothenate---cysteine ligase: dfp (BVwin_00340).
3) (R)-4'-Phosphopantothenoyl-L-cysteine <=> Pantetheine 4'-phosphate. (R)-4'-Phosphopantothenoyl-L-cysteine <=> Pantetheine 4'-phosphate + CO2 (R03269, EC 4.1.1.36). Catalysed by phosphopantothenoylcysteine decarboxylase / phosphopantothenate---cysteine ligase: dfp.
4) Pantetheine 4'-phosphate <=> Dephospho-CoA. ATP + Pantetheine 4'-phosphate <=> Diphosphate + Dephospho-CoA (R03035, EC 2.7.7.3). Catalysed by pantetheine-phosphate adenylyltransferase: coaD (BVwin_08870).
5) Dephospho-CoA <=> CoA. ATP + Dephospho-CoA <=> ADP + CoA (R00130, EC 2.7.1.24). Catalysed by dephospho-CoA kinase: coaE (BVwin_00040).

## Adenine ribonucleotide biosynthesis, IMP => ADP,ATP (module M00049, complete in this genome)
1) IMP <=> N6-(1,2-Dicarboxyethyl)-AMP. GTP + IMP + L-Aspartate <=> GDP + Orthophosphate + N6-(1,2-Dicarboxyethyl)-AMP (R01135, EC 6.3.4.4). Catalysed by adenylosuccinate synthase: purA (BVwin_02770).
2) N6-(1,2-Dicarboxyethyl)-AMP <=> AMP. N6-(1,2-Dicarboxyethyl)-AMP <=> Fumarate + AMP (R01083, EC 4.3.2.2). Catalysed by adenylosuccinate lyase: purB.
3) AMP <=> ADP. ATP + AMP <=> 2 ADP (R00127, EC 2.7.4.3). Catalysed by adenylate kinase: adk (BVwin_09050).
4) ADP <=> ATP. ATP + NDP <=> ADP + Nucleoside triphosphate (R00331, EC 2.7.4.6). Catalysed by nucleoside-diphosphate kinase: ndk.

## C1-unit interconversion, prokaryotes (module M00140, complete in this genome)
1) Tetrahydrofolate <=> 5,10-Methylenetetrahydrofolate. 5,10-Methylenetetrahydrofolate + Glycine + H2O <=> Tetrahydrofolate + L-Serine (R00945, EC 2.1.2.1). Catalysed by glycine hydroxymethyltransferase: glyA (BVwin_08170).
2) 5,10-Methylenetetrahydrofolate <=> 5,10-Methenyltetrahydrofolate. 5,10-Methylenetetrahydrofolate + NADP+ <=> 5,10-Methenyltetrahydrofolate + NADPH (R01220, EC 1.5.1.5). Catalysed by methylenetetrahydrofolate dehydrogenase (NADP+) / methenyltetrahydrofolate cyclohydrolase: folD (BVwin_02920).
3) 5,10-Methenyltetrahydrofolate <=> 10-Formyltetrahydrofolate. 5,10-Methenyltetrahydrofolate + H2O <=> 10-Formyltetrahydrofolate + H+ (R01655, EC 3.5.4.9). Catalysed by methylenetetrahydrofolate dehydrogenase (NADP+) / methenyltetrahydrofolate cyclohydrolase: folD.
4) 10-Formyltetrahydrofolate <=> Tetrahydrofolate. Tetrahydrofolate + Formate + ATP <=> ADP + Orthophosphate + 10-Formyltetrahydrofolate (R00943, EC 6.3.4.3). Catalysed by formate--tetrahydrofolate ligase: fhs (BVwin_01210).

## Glycine cleavage system (module M00621, complete in this genome)
1) Glycine + Lipoylprotein <=> [Protein]-S8-aminomethyldihydrolipoyllysine + CO2 (R03425, EC 1.4.4.2). Catalysed by glycine cleavage system P protein (glycine dehydrogenase): gcvP (BVwin_11670).
2) [Protein]-S8-aminomethyldihydrolipoyllysine + Tetrahydrofolate <=> Dihydrolipoylprotein + 5,10-Methylenetetrahydrofolate + Ammonia (R04125, EC 2.1.2.10). Catalysed by glycine cleavage system T protein (aminomethyltransferase): gcvT (BVwin_11690).
3) Dihydrolipoylprotein <=> Lipoylprotein. Dihydrolipoylprotein + NAD+ <=> Lipoylprotein + NADH + H+ (R03815, EC 1.8.1.4). Catalysed by dihydrolipoyl dehydrogenase: pdhD1, pdhD2.
4) From the substrate of step 2: Glycine + Tetrahydrofolate <=> Ammonia + 5,10-Methylenetetrahydrofolate. Glycine + Tetrahydrofolate + NAD+ <=> 5,10-Methylenetetrahydrofolate + Ammonia + CO2 + NADH + H+ (R01221, EC 1.4.1.27). Catalysed by glycine cleavage system P protein (glycine dehydrogenase): gcvP; dihydrolipoyl dehydrogenase: pdhD1, pdhD2; glycine cleavage system T protein (aminomethyltransferase): gcvT; glycine cleavage system H protein: gcvH (BVwin_11680).

## Fatty acid biosynthesis, initiation (module M00082, complete in this genome)
1) Acetyl-CoA <=> Malonyl-CoA. ATP + Acetyl-CoA + HCO3- <=> ADP + Orthophosphate + Malonyl-CoA (R00742, EC 6.4.1.2). Catalysed by acetyl-CoA carboxylase, biotin carboxylase subunit: accC (BVwin_06710); acetyl-CoA carboxylase carboxyl transferase subunit alpha: accA (BVwin_14920); acetyl-CoA carboxylase carboxyl transferase subunit beta: accD (BVwin_00320); acetyl-CoA carboxylase biotin carboxyl carrier protein: accB (BVwin_06720).
2) Malonyl-CoA <=> Malonyl-[acyl-carrier protein]. Malonyl-CoA + Acyl-carrier protein <=> CoA + Malonyl-[acyl-carrier protein] (R01626, EC 2.3.1.39). Catalysed by [acyl-carrier-protein] S-malonyltransferase: fabD (BVwin_04710).
3) From the substrate of step 1: Acetyl-CoA <=> Acetyl-[acyl-carrier protein]. Reaction R01624. No gene is listed for this step.
4) Acetyl-[acyl-carrier protein] + Malonyl-[acyl-carrier protein] <=> Acetoacetyl-[acp]. Reaction R04355 (fabB, fabF1, fabF2, fabF3), as in step 1 of module M00083.
- Alternative to steps 3-4: Acetyl-CoA + Malonyl-[acyl-carrier protein] <=> Acetoacetyl-[acp]. Acetyl-CoA + Malonyl-[acyl-carrier protein] <=> Acetoacetyl-[acp] + CoA + CO2 (R10707, EC 2.3.1.180). Catalysed by 3-oxoacyl-[acyl-carrier-protein] synthase III: fabH (BVwin_08080).

## Lipoic acid biosynthesis, plants and bacteria, octanoyl-ACP => dihydrolipoyl-E2/H (module M00881, complete in this genome)
1) Octanoyl-[acp] <=> [Lipoyl-carrier protein E2]-N6-octanoyl-L-lysine. Octanoyl-[acp] + Lipoyl-carrier protein E2 <=> [Lipoyl-carrier protein E2]-N6-octanoyl-L-lysine + Acyl-carrier protein (R12427, EC 2.3.1.181). Catalysed by lipoyl(octanoyl) transferase: lipB (BVwin_06430).
2) [Lipoyl-carrier protein E2]-N6-octanoyl-L-lysine <=> Enzyme N6-(dihydrolipoyl)lysine. [Lipoyl-carrier protein E2]-N6-octanoyl-L-lysine + [Fe-S] cluster scaffold protein carrying a [4Fe-4S]2+ cluster + 2 S-Adenosyl-L-methionine + 2 Reduced [2Fe-2S] ferredoxin + 8 H+ <=> Enzyme N6-(dihydrolipoyl)lysine + [Fe-S] cluster scaffold protein + 2 Hydrogen sulfide + 4 Fe2+ + 2 L-Methionine + 2 5'-Deoxyadenosine + 2 Oxidized [2Fe-2S] ferredoxin (R12423, EC 2.8.1.8). Catalysed by lipoyl synthase: lipA (BVwin_05180).
3) From the substrate of step 1: Octanoyl-[acp] <=> [Glycine cleavage system H]-N6-octanoyl-L-lysine. Octanoyl-[acp] + Glycine cleavage system H <=> [Glycine cleavage system H]-N6-octanoyl-L-lysine + Acyl-carrier protein (R12428, EC 2.3.1.181). Catalysed by lipoyl(octanoyl) transferase: lipB.
4) [Glycine cleavage system H]-N6-octanoyl-L-lysine <=> Dihydrolipoylprotein. [Glycine cleavage system H]-N6-octanoyl-L-lysine + [Fe-S] cluster scaffold protein carrying a [4Fe-4S]2+ cluster + 2 S-Adenosyl-L-methionine + 2 Reduced [2Fe-2S] ferredoxin + 8 H+ <=> Dihydrolipoylprotein + [Fe-S] cluster scaffold protein + 2 Hydrogen sulfide + 4 Fe2+ + 2 L-Methionine + 2 5'-Deoxyadenosine + 2 Oxidized [2Fe-2S] ferredoxin (R12424, EC 2.8.1.8). Catalysed by lipoyl synthase: lipA.

## Proline biosynthesis, glutamate => proline (module M00015, complete in this genome)
1) L-Glutamate <=> L-Glutamyl 5-phosphate. ATP + L-Glutamate <=> ADP + L-Glutamyl 5-phosphate (R00239, EC 2.7.2.11). Catalysed by glutamate 5-kinase: proB (BVwin_01380).
2) L-Glutamyl 5-phosphate <=> L-Glutamate 5-semialdehyde. L-Glutamate 5-semialdehyde + Orthophosphate + NADP+ <=> L-Glutamyl 5-phosphate + NADPH + H+ (R03313, EC 1.2.1.41). Catalysed by glutamate-5-semialdehyde dehydrogenase: proA (BVwin_01390).
3) L-Glutamate 5-semialdehyde <=> (S)-1-Pyrroline-5-carboxylate. L-Glutamate 5-semialdehyde <=> (S)-1-Pyrroline-5-carboxylate + H2O (R03314). Non-enzymatic.
4) (S)-1-Pyrroline-5-carboxylate <=> L-Proline. L-Proline + NADP+ <=> (S)-1-Pyrroline-5-carboxylate + NADPH + H+ (R01251, EC 1.5.1.2). Catalysed by pyrroline-5-carboxylate reductase: proC (BVwin_10600).

## Phosphatidylethanolamine (PE) biosynthesis, PA => PS => PE (module M00093, complete in this genome)
1) Phosphatidate <=> CDP-diacylglycerol. CTP + Phosphatidate <=> Diphosphate + CDP-diacylglycerol (R01799, EC 2.7.7.41). Catalysed by phosphatidate cytidylyltransferase: cdsA1 (BVwin_03780).
2) CDP-diacylglycerol <=> Phosphatidylserine. CDP-diacylglycerol + L-Serine <=> CMP + Phosphatidylserine (R01800, EC 2.7.8.8). Catalysed by CDP-diacylglycerol---serine O-phosphatidyltransferase: pssA (BVwin_04600).
3) Phosphatidylserine <=> Phosphatidylethanolamine. Phosphatidylserine <=> Phosphatidylethanolamine + CO2 (R02055, EC 4.1.1.65). Catalysed by phosphatidylserine decarboxylase: psdA (BVwin_04590).

## Glutathione biosynthesis, glutamate => glutathione (module M00118, complete in this genome)
1) L-Glutamate <=> gamma-L-Glutamyl-L-cysteine. ATP + L-Glutamate + L-Cysteine <=> ADP + Orthophosphate + gamma-L-Glutamyl-L-cysteine (R00894, EC 6.3.2.2). Catalysed by glutamate---cysteine ligase: gshA (BVwin_02960).
2) gamma-L-Glutamyl-L-cysteine <=> Glutathione. ATP + gamma-L-Glutamyl-L-cysteine + Glycine <=> ADP + Orthophosphate + Glutathione (R00497, EC 6.3.2.3). Catalysed by glutathione synthase: gshB (BVwin_02210).

## CAM (Crassulacean acid metabolism), light (module M00169, complete in this genome)
1) (S)-Malate <=> Pyruvate + CO2. (S)-Malate + NADP+ <=> Pyruvate + CO2 + NADPH + H+ (R00216, EC 1.1.1.40). Catalysed by malate dehydrogenase (oxaloacetate-decarboxylating)(NADP+): maeB1 (BVwin_00910), maeB2 (BVwin_08240).
2) Pyruvate <=> Phosphoenolpyruvate. ATP + Pyruvate + Orthophosphate <=> AMP + Phosphoenolpyruvate + Diphosphate (R00206, EC 2.7.9.1). Catalysed by pyruvate, orthophosphate dikinase: ppdK (BVwin_03560).

## Reductive pentose phosphate cycle (Calvin cycle) (module M00165, partly present)
1) CO2 + D-Ribulose 1,5-bisphosphate <=> 3-Phospho-D-glycerate. Reaction R00024. No gene is listed for this step.
2) 3-Phospho-D-glycerate <=> 3-Phospho-D-glyceroyl phosphate. Reaction R01512 (pgk), as in step 3 of module M00002.
3) 3-Phospho-D-glyceroyl phosphate <=> D-Glyceraldehyde 3-phosphate. Reaction R01061 (gapA), as in step 2 of module M00002.
4) D-Glyceraldehyde 3-phosphate <=> Glycerone phosphate. Reaction R01015 (tpiA), as in step 1 of module M00002.
5) D-Glyceraldehyde 3-phosphate + Glycerone phosphate <=> D-Fructose 1,6-bisphosphate. D-Fructose 1,6-bisphosphate <=> Glycerone phosphate + D-Glyceraldehyde 3-phosphate (R01068, EC 4.1.2.13). Catalysed by fructose-bisphosphate aldolase, class I: fbaB (BVwin_13600).
6) D-Fructose 1,6-bisphosphate <=> D-Fructose 6-phosphate. D-Fructose 1,6-bisphosphate + H2O <=> D-Fructose 6-phosphate + Orthophosphate (R00762, EC 3.1.3.11). Catalysed by fructose-1,6-bisphosphatase II / sedoheptulose-1,7-bisphosphatase: glpX (BVwin_08790).
7) D-Fructose 6-phosphate + D-Glyceraldehyde 3-phosphate <=> D-Erythrose 4-phosphate + D-Xylulose 5-phosphate. Reaction R01067 (tktB), as in step 1 of module M00007.
8) D-Erythrose 4-phosphate + Glycerone phosphate <=> Sedoheptulose 1,7-bisphosphate. Sedoheptulose 1,7-bisphosphate <=> Glycerone phosphate + D-Erythrose 4-phosphate (R01829, EC 4.1.2.13). Catalysed by fructose-bisphosphate aldolase, class I: fbaB.
9) From the product of step 7: D-Erythrose 4-phosphate + D-Fructose 6-phosphate <=> Sedoheptulose 7-phosphate + D-Glyceraldehyde 3-phosphate. Reaction R08575 (talC), as in step 2 of module M00007.
10) From the product of step 8: Sedoheptulose 1,7-bisphosphate <=> Sedoheptulose 7-phosphate. Sedoheptulose 1,7-bisphosphate + H2O <=> Sedoheptulose 7-phosphate + Orthophosphate (R01845, EC 3.1.3.11, 3.1.3.37). Catalysed by fructose-1,6-bisphosphatase II / sedoheptulose-1,7-bisphosphatase: glpX.
11) Sedoheptulose 7-phosphate + D-Glyceraldehyde 3-phosphate <=> D-Ribose 5-phosphate + D-Xylulose 5-phosphate. Reaction R01641 (tktB), as in step 3 of module M00007.
12) D-Ribose 5-phosphate <=> D-Ribulose 5-phosphate. Reaction R01056 (rpiA), as in step 5 of module M00007.
13) From the product of step 11: D-Xylulose 5-phosphate <=> D-Ribulose 5-phosphate. Reaction R01529 (rpe), as in step 4 of module M00007.
14) D-Ribulose 5-phosphate <=> D-Ribulose 1,5-bisphosphate. Reaction R01523. No gene is listed for this step.

## Valine/isoleucine biosynthesis, pyruvate => valine / 2-oxobutanoate => isoleucine (module M00019, partly present)
1) Pyruvate <=> (S)-2-Acetolactate. (S)-2-Acetolactate + CO2 <=> 2 Pyruvate (R00226, EC 2.2.1.6). Catalysed by acetolactate synthase I/II/III large subunit: ilvB (BVwin_06270).
2) (S)-2-Acetolactate <=> 3-Hydroxy-3-methyl-2-oxobutanoic acid (R05071, EC 1.1.1.86). Catalysed by ketol-acid reductoisomerase: ilvC (BVwin_06320).
3) 3-Hydroxy-3-methyl-2-oxobutanoic acid => (R)-2,3-Dihydroxy-3-methylbutanoate. (R)-2,3-Dihydroxy-3-methylbutanoate + NADP+ <=> 3-Hydroxy-3-methyl-2-oxobutanoic acid + NADPH + H+ (R04440, EC 1.1.1.86). Catalysed by ketol-acid reductoisomerase: ilvC.
- Alternative to steps 2-3: (S)-2-Acetolactate => (R)-2,3-Dihydroxy-3-methylbutanoate. (R)-2,3-Dihydroxy-3-methylbutanoate + NADP+ <=> (S)-2-Acetolactate + NADPH + H+ (R04439, EC 1.1.1.86). Catalysed by ketol-acid reductoisomerase: ilvC.
4) (R)-2,3-Dihydroxy-3-methylbutanoate <=> 3-Methyl-2-oxobutanoic acid. (R)-2,3-Dihydroxy-3-methylbutanoate <=> 3-Methyl-2-oxobutanoic acid + H2O (R04441, EC 4.2.1.9). Catalysed by dihydroxy-acid dehydratase: ilvD (BVwin_00890).
5) 3-Methyl-2-oxobutanoic acid <=> L-Valine. L-Valine + 2-Oxoglutarate <=> 3-Methyl-2-oxobutanoic acid + L-Glutamate (R01214, EC 2.6.1.42). Catalysed by branched-chain amino acid aminotransferase: ilvE (BVwin_08780).
6) New starting compound: 2-Oxobutanoate <=> (S)-2-Aceto-2-hydroxybutanoate. Pyruvate + 2-Oxobutanoate <=> (S)-2-Aceto-2-hydroxybutanoate + CO2 (R08648, EC 2.2.1.6). Catalysed by acetolactate synthase I/II/III large subunit: ilvB.
7) (S)-2-Aceto-2-hydroxybutanoate <=> (R)-3-Hydroxy-3-methyl-2-oxopentanoate (R05069, EC 1.1.1.86). Catalysed by ketol-acid reductoisomerase: ilvC.
8) (R)-3-Hydroxy-3-methyl-2-oxopentanoate => (R)-2,3-Dihydroxy-3-methylpentanoate. (R)-2,3-Dihydroxy-3-methylpentanoate + NADP+ <=> (R)-3-Hydroxy-3-methyl-2-oxopentanoate + NADPH + H+ (R05068, EC 1.1.1.86). Catalysed by ketol-acid reductoisomerase: ilvC.
9) (R)-2,3-Dihydroxy-3-methylpentanoate <=> (S)-3-Methyl-2-oxopentanoic acid. (R)-2,3-Dihydroxy-3-methylpentanoate <=> (S)-3-Methyl-2-oxopentanoic acid + H2O (R05070, EC 4.2.1.9). Catalysed by dihydroxy-acid dehydratase: ilvD.
10) (S)-3-Methyl-2-oxopentanoic acid <=> L-Isoleucine. L-Isoleucine + 2-Oxoglutarate <=> (S)-3-Methyl-2-oxopentanoic acid + L-Glutamate (R02199, EC 2.6.1.42). Catalysed by branched-chain amino acid aminotransferase: ilvE.

## Pentose phosphate pathway (Pentose phosphate cycle) (module M00004, partly present)
1) beta-D-Glucose 6-phosphate <=> D-Glucono-1,5-lactone 6-phosphate. beta-D-Glucose 6-phosphate + NADP+ <=> D-Glucono-1,5-lactone 6-phosphate + NADPH + H+ (R02736, EC 1.1.1.363, 1.1.1.49). Catalysed by glucose-6-phosphate 1-dehydrogenase: zwf (BVwin_02880). Alternatively: beta-D-Glucose 6-phosphate + NAD+ <=> D-Glucono-1,5-lactone 6-phosphate + NADH + H+ (R10907, EC 1.1.1.363). Catalysed by glucose-6-phosphate 1-dehydrogenase: zwf.
2) D-Glucono-1,5-lactone 6-phosphate <=> 6-Phospho-D-gluconate. D-Glucono-1,5-lactone 6-phosphate + H2O <=> 6-Phospho-D-gluconate (R02035, EC 3.1.1.31). Catalysed by 6-phosphogluconolactonase: pg1 (BVwin_02890).
3) 6-Phospho-D-gluconate <=> D-Ribulose 5-phosphate. Reaction R01528 or R10221. No gene is listed for this step.
4) D-Ribulose 5-phosphate <=> D-Xylulose 5-phosphate. Reaction R01529 (rpe), as in step 4 of module M00007.
5) From the product of step 3: D-Ribulose 5-phosphate <=> D-Ribose 5-phosphate. Reaction R01056 (rpiA), as in step 5 of module M00007.
6) D-Ribose 5-phosphate + D-Xylulose 5-phosphate <=> Sedoheptulose 7-phosphate + D-Glyceraldehyde 3-phosphate. Reaction R01641 (tktB), as in step 3 of module M00007.
7) Sedoheptulose 7-phosphate + D-Glyceraldehyde 3-phosphate <=> D-Erythrose 4-phosphate + D-Fructose 6-phosphate. Reaction R08575 (talC), as in step 2 of module M00007.
8) D-Erythrose 4-phosphate + D-Xylulose 5-phosphate <=> D-Fructose 6-phosphate + D-Glyceraldehyde 3-phosphate. Reaction R01067 (tktB), as in step 1 of module M00007.
9) D-Fructose 6-phosphate <=> alpha-D-Glucose 6-phosphate. alpha-D-Glucose 6-phosphate <=> D-Fructose 6-phosphate (R13199, EC 5.3.1.9). Catalysed by glucose-6-phosphate isomerase: pgi (BVwin_01240).
10) alpha-D-Glucose 6-phosphate <=> beta-D-Glucose 6-phosphate (R02739, EC 5.3.1.9). Catalysed by glucose-6-phosphate isomerase: pgi.

## KDO2-lipid A biosynthesis, Raetz pathway, LpxL-LpxM type (module M00060, partly present)
1) UDP-N-acetyl-alpha-D-glucosamine <=> UDP-3-O-(3-hydroxytetradecanoyl)-N-acetylglucosamine. (3R)-3-Hydroxytetradecanoyl-[acyl-carrier protein] + UDP-N-acetyl-alpha-D-glucosamine <=> Acyl-carrier protein + UDP-3-O-(3-hydroxytetradecanoyl)-N-acetylglucosamine (R04567, EC 2.3.1.129). Catalysed by UDP-N-acetylglucosamine acyltransferase: lpxA (BVwin_03830).
2) UDP-3-O-(3-hydroxytetradecanoyl)-N-acetylglucosamine <=> UDP-3-O-(3-hydroxytetradecanoyl)-D-glucosamine. UDP-3-O-(3-hydroxytetradecanoyl)-N-acetylglucosamine + H2O <=> UDP-3-O-(3-hydroxytetradecanoyl)-D-glucosamine + Acetate (R04587, EC 3.5.1.108). Catalysed by UDP-3-O-[3-hydroxymyristoyl] N-acetylglucosamine deacetylase: lpxC (BVwin_09550).
3) UDP-3-O-(3-hydroxytetradecanoyl)-D-glucosamine <=> UDP-2,3-bis(3-hydroxytetradecanoyl)glucosamine. UDP-3-O-(3-hydroxytetradecanoyl)-D-glucosamine + (3R)-3-Hydroxytetradecanoyl-[acyl-carrier protein] <=> UDP-2,3-bis(3-hydroxytetradecanoyl)glucosamine + Acyl-carrier protein (R04550, EC 2.3.1.191). Catalysed by UDP-3-O-[3-hydroxymyristoyl] glucosamine N-acyltransferase: lpxD (BVwin_03810).
4) UDP-2,3-bis(3-hydroxytetradecanoyl)glucosamine <=> Lipid X. UDP-2,3-bis(3-hydroxytetradecanoyl)glucosamine + H2O <=> UMP + Lipid X (R04549, EC 3.6.1.54). Catalysed by UDP-2,3-diacylglucosamine hydrolase: cdsA2 (BVwin_03840).
5) UDP-2,3-bis(3-hydroxytetradecanoyl)glucosamine + Lipid X <=> Lipid A disaccharide. UDP-2,3-bis(3-hydroxytetradecanoyl)glucosamine + Lipid X <=> UDP + Lipid A disaccharide (R04606, EC 2.4.1.182). Catalysed by lipid-A-disaccharide synthase: lpxB (BVwin_03850).
6) Lipid A disaccharide <=> 2,3,2'3'-Tetrakis(3-hydroxytetradecanoyl)-D-glucosaminyl-1,6-beta-D-glucosamine 1,4'-bisphosphate. ATP + Lipid A disaccharide <=> ADP + 2,3,2'3'-Tetrakis(3-hydroxytetradecanoyl)-D-glucosaminyl-1,6-beta-D-glucosamine 1,4'-bisphosphate (R04657, EC 2.7.1.130). Catalysed by tetraacyldisaccharide 4'-kinase: lpxK (BVwin_02480).
7) 2,3,2'3'-Tetrakis(3-hydroxytetradecanoyl)-D-glucosaminyl-1,6-beta-D-glucosamine 1,4'-bisphosphate <=> 3-Deoxy-D-manno-octulosonyl-lipid IV(A). 2,3,2'3'-Tetrakis(3-hydroxytetradecanoyl)-D-glucosaminyl-1,6-beta-D-glucosamine 1,4'-bisphosphate + CMP-3-deoxy-D-manno-octulosonate <=> 3-Deoxy-D-manno-octulosonyl-lipid IV(A) + CMP (R04658, EC 2.4.99.12). Catalysed by 3-deoxy-D-manno-octulosonic-acid transferase: kdtA (BVwin_02490).
8) 3-Deoxy-D-manno-octulosonyl-lipid IV(A) <=> KDO2-lipid IVA. 3-Deoxy-D-manno-octulosonyl-lipid IV(A) + CMP-3-deoxy-D-manno-octulosonate <=> KDO2-lipid IVA + CMP (R05074, EC 2.4.99.13). Catalysed by 3-deoxy-D-manno-octulosonic-acid transferase: kdtA.
9) KDO2-lipid IVA <=> Lauroyl-KDO2-lipid IV(A). Dodecanoyl-[acyl-carrier protein] + KDO2-lipid IVA <=> Lauroyl-KDO2-lipid IV(A) + Acyl-carrier protein (R05146, EC 2.3.1.241). Catalysed by Kdo2-lipid IVA lauroyltransferase/acyltransferase: htrB (BVwin_08290).
10) Lauroyl-KDO2-lipid IV(A) <=> KDO2-lipid A. Reaction R05075. No gene is listed for this step.

## Riboflavin biosynthesis, plants and bacteria, GTP => riboflavin/FMN/FAD (module M00125, partly present)
1) GTP <=> 2,5-Diamino-6-(5-phospho-D-ribosylamino)pyrimidin-4(3H)-one. GTP + 4 H2O <=> Formate + 2,5-Diamino-6-(5-phospho-D-ribosylamino)pyrimidin-4(3H)-one + 2 Orthophosphate (R00425, EC 3.5.4.25). Catalysed by 3,4-dihydroxy 2-butanone 4-phosphate synthase / GTP cyclohydrolase II: ribA (BVwin_03310).
2) 2,5-Diamino-6-(5-phospho-D-ribosylamino)pyrimidin-4(3H)-one <=> 5-Amino-6-(5'-phosphoribosylamino)uracil. 2,5-Diamino-6-(5-phospho-D-ribosylamino)pyrimidin-4(3H)-one + H2O <=> 5-Amino-6-(5'-phosphoribosylamino)uracil + Ammonia (R03459, EC 3.5.4.26). Catalysed by diaminohydroxyphosphoribosylaminopyrimidine deaminase / 5-amino-6-(5-phosphoribosylamino)uracil reductase: ribD (BVwin_08150).
3) 5-Amino-6-(5'-phosphoribosylamino)uracil <=> 5-Amino-6-(5'-phospho-D-ribitylamino)uracil. 5-Amino-6-(5'-phospho-D-ribitylamino)uracil + NADP+ <=> 5-Amino-6-(5'-phosphoribosylamino)uracil + NADPH + H+ (R03458, EC 1.1.1.193). Catalysed by diaminohydroxyphosphoribosylaminopyrimidine deaminase / 5-amino-6-(5-phosphoribosylamino)uracil reductase: ribD.
4) 5-Amino-6-(5'-phospho-D-ribitylamino)uracil <=> 5-Amino-6-(1-D-ribitylamino)uracil. Reaction R07280. No gene is listed for this step.
5) New starting compound: D-Ribulose 5-phosphate <=> L-3,4-Dihydroxybutan-2-one 4-phosphate. D-Ribulose 5-phosphate <=> L-3,4-Dihydroxybutan-2-one 4-phosphate + Formate (R07281, EC 4.1.99.12). Catalysed by 3,4-dihydroxy 2-butanone 4-phosphate synthase / GTP cyclohydrolase II: ribA.
6) 5-Amino-6-(1-D-ribitylamino)uracil + L-3,4-Dihydroxybutan-2-one 4-phosphate <=> 6,7-Dimethyl-8-(D-ribityl)lumazine. 5-Amino-6-(1-D-ribitylamino)uracil + L-3,4-Dihydroxybutan-2-one 4-phosphate <=> 6,7-Dimethyl-8-(D-ribityl)lumazine + 2 H2O + Orthophosphate (R04457, EC 2.5.1.78). Catalysed by 6,7-dimethyl-8-ribityllumazine synthase: ribH (BVwin_08130).
7) 6,7-Dimethyl-8-(D-ribityl)lumazine <=> Riboflavin. 2 6,7-Dimethyl-8-(D-ribityl)lumazine <=> Riboflavin + 5-Amino-6-(1-D-ribitylamino)uracil (R00066, EC 2.5.1.9). Catalysed by riboflavin synthase: ribE (BVwin_08140).
8) Riboflavin <=> FMN. ATP + Riboflavin <=> ADP + FMN (R00549, EC 2.7.1.26). Catalysed by riboflavin kinase / FMN adenylyltransferase: ribF (BVwin_12130).
9) FMN <=> FAD. ATP + FMN <=> Diphosphate + FAD (R00161, EC 2.7.7.2). Catalysed by riboflavin kinase / FMN adenylyltransferase: ribF.

## Pimeloyl-ACP biosynthesis, BioC-BioH pathway, malonyl-ACP => pimeloyl-ACP (module M00572, partly present)
1) Malonyl-[acyl-carrier protein] <=> Malonyl-[acp] methyl ester. Reaction R09543. No gene is listed for this step.
2) Malonyl-[acp] methyl ester <=> 3-Ketoglutaryl-[acp] methyl ester. Malonyl-[acp] methyl ester + Malonyl-[acyl-carrier protein] <=> 3-Ketoglutaryl-[acp] methyl ester + CO2 + Acyl-carrier protein (R10115, EC 2.3.1.179, 2.3.1.41). Catalysed by 3-oxoacyl-[acyl-carrier-protein] synthase I: fabB; 3-oxoacyl-[acyl-carrier-protein] synthase II: fabF1, fabF2, fabF3.
3) 3-Ketoglutaryl-[acp] methyl ester <=> 3-Hydroxyglutaryl-[acp] methyl ester. 3-Ketoglutaryl-[acp] methyl ester + NADPH + H+ <=> 3-Hydroxyglutaryl-[acp] methyl ester + NADP+ (R10116, EC 1.1.1.100). Catalysed by 3-oxoacyl-[acyl-carrier protein] reductase: fabG.
4) 3-Hydroxyglutaryl-[acp] methyl ester <=> Enoylglutaryl-[acp] methyl ester. 3-Hydroxyglutaryl-[acp] methyl ester <=> Enoylglutaryl-[acp] methyl ester + H2O (R10117, EC 4.2.1.59). Catalysed by 3-hydroxyacyl-[acyl-carrier-protein] dehydratase: fabZ.
5) Enoylglutaryl-[acp] methyl ester <=> Glutaryl-[acp] methyl ester. Enoylglutaryl-[acp] methyl ester + NADPH + H+ <=> Glutaryl-[acp] methyl ester + NADP+ (R10118, EC 1.3.1.10). Catalysed by enoyl-[acyl-carrier protein] reductase I: fabI1, fabI2.
6) Glutaryl-[acp] methyl ester <=> 3-Ketopimeloyl-[acp] methyl ester. Glutaryl-[acp] methyl ester + Malonyl-[acyl-carrier protein] <=> 3-Ketopimeloyl-[acp] methyl ester + CO2 + Acyl-carrier protein (R10119, EC 2.3.1.179, 2.3.1.41). Catalysed by 3-oxoacyl-[acyl-carrier-protein] synthase I: fabB; 3-oxoacyl-[acyl-carrier-protein] synthase II: fabF1, fabF2, fabF3.
7) 3-Ketopimeloyl-[acp] methyl ester <=> 3-Hydroxypimeloyl-[acp] methyl ester. 3-Ketopimeloyl-[acp] methyl ester + NADPH + H+ <=> 3-Hydroxypimeloyl-[acp] methyl ester + NADP+ (R10120, EC 1.1.1.100). Catalysed by 3-oxoacyl-[acyl-carrier protein] reductase: fabG.
8) 3-Hydroxypimeloyl-[acp] methyl ester <=> Enoylpimeloyl-[acp] methyl ester. 3-Hydroxypimeloyl-[acp] methyl ester <=> Enoylpimeloyl-[acp] methyl ester + H2O (R10121, EC 4.2.1.59). Catalysed by 3-hydroxyacyl-[acyl-carrier-protein] dehydratase: fabZ.
9) Enoylpimeloyl-[acp] methyl ester <=> Pimeloyl-[acyl-carrier protein] methyl ester. Enoylpimeloyl-[acp] methyl ester + NADPH + H+ <=> Pimeloyl-[acyl-carrier protein] methyl ester + NADP+ (R10122, EC 1.3.1.10). Catalysed by enoyl-[acyl-carrier protein] reductase I: fabI1, fabI2.
10) Pimeloyl-[acyl-carrier protein] methyl ester <=> Pimeloyl-[acyl-carrier protein]. Reaction R09725. No gene is listed for this step.

## Tetrahydrofolate biosynthesis, GTP => THF (module M00126, partly present)
1) GTP <=> Formamidopyrimidine nucleoside triphosphate. GTP + H2O <=> Formamidopyrimidine nucleoside triphosphate (R00428, EC 3.5.4.16). Catalysed by GTP cyclohydrolase IA: folE (BVwin_08020).
2) Formamidopyrimidine nucleoside triphosphate <=> 2,5-Diaminopyrimidine nucleoside triphosphate. Formamidopyrimidine nucleoside triphosphate + H2O <=> 2,5-Diaminopyrimidine nucleoside triphosphate + Formate (R05046, EC 3.5.4.16). Catalysed by GTP cyclohydrolase IA: folE.
3) 2,5-Diaminopyrimidine nucleoside triphosphate <=> 2,5-Diamino-6-(5'-triphosphoryl-3',4'-trihydroxy-2'-oxopentyl)-amino-4-oxopyrimidine (R05048, EC 3.5.4.16). Catalysed by GTP cyclohydrolase IA: folE.
4) 2,5-Diamino-6-(5'-triphosphoryl-3',4'-trihydroxy-2'-oxopentyl)-amino-4-oxopyrimidine <=> 7,8-Dihydroneopterin 3'-triphosphate. 7,8-Dihydroneopterin 3'-triphosphate + H2O <=> 2,5-Diamino-6-(5'-triphosphoryl-3',4'-trihydroxy-2'-oxopentyl)-amino-4-oxopyrimidine (R04639, EC 3.5.4.16). Catalysed by GTP cyclohydrolase IA: folE.
5) 7,8-Dihydroneopterin 3'-triphosphate <=> Dihydroneopterin phosphate. Reaction R04638. No gene is listed for this step.
6) Dihydroneopterin phosphate <=> 7,8-Dihydroneopterin. Reaction R04621. No gene is listed for this step.
7) 7,8-Dihydroneopterin <=> 6-(Hydroxymethyl)-7,8-dihydropterin. Reaction R03504. No gene is listed for this step.
8) 6-(Hydroxymethyl)-7,8-dihydropterin <=> 6-Hydroxymethyl-7,8-dihydropterin diphosphate. Reaction R03503. No gene is listed for this step.
9) From the product of step 7: 6-(Hydroxymethyl)-7,8-dihydropterin <=> Dihydropteroate. Reaction R03066. No gene is listed for this step.
10) From the product of step 8: 6-Hydroxymethyl-7,8-dihydropterin diphosphate <=> Dihydropteroate. Reaction R03067. No gene is listed for this step.
11) Dihydropteroate <=> Dihydrofolate. ATP + Dihydropteroate + L-Glutamate <=> ADP + Orthophosphate + Dihydrofolate (R02237, EC 6.3.2.12, 6.3.2.17). Catalysed by dihydrofolate synthase / folylpolyglutamate synthase: folC (BVwin_00310).
12) Dihydrofolate <=> Tetrahydrofolate. Tetrahydrofolate + NAD+ <=> Dihydrofolate + NADH + H+ (R00936, EC 1.5.1.3). Catalysed by dihydrofolate reductase: folA (BVwin_06220). Alternatively: Tetrahydrofolate + NADP+ <=> Dihydrofolate + NADPH + H+ (R00939, EC 1.5.1.3). Catalysed by dihydrofolate reductase: folA.

## C5 isoprenoid biosynthesis, non-mevalonate pathway (module M00096, partly present)
1) D-Glyceraldehyde 3-phosphate + Pyruvate <=> 1-Deoxy-D-xylulose 5-phosphate. Pyruvate + D-Glyceraldehyde 3-phosphate <=> 1-Deoxy-D-xylulose 5-phosphate + CO2 (R05636, EC 2.2.1.7). Catalysed by 1-deoxy-D-xylulose-5-phosphate synthase: dxs (BVwin_03330).
2) 1-Deoxy-D-xylulose 5-phosphate <=> 2-C-Methyl-D-erythritol 4-phosphate. Reaction R05688. No gene is listed for this step.
3) 2-C-Methyl-D-erythritol 4-phosphate <=> 4-(Cytidine 5'-diphospho)-2-C-methyl-D-erythritol. 2-C-Methyl-D-erythritol 4-phosphate + CTP <=> 4-(Cytidine 5'-diphospho)-2-C-methyl-D-erythritol + Diphosphate (R05633, EC 2.7.7.60). Catalysed by 2-C-methyl-D-erythritol 4-phosphate cytidylyltransferase / 2-C-methyl-D-erythritol 2,4-cyclodiphosphate synthase: ispDF (BVwin_05210).
